One subsystem of BA (cumbof/muODE), a genome-scale metabolic model of an organism or community that the file does not name: 7 reactions and 1 gene.

reaction | equation | compartment | EC | gene rule | PMID
pyruvate:pyruvate acetaldehydetransferase (decarboxylating) | H+ + 2 Pyruvate -> CO2 + ALCTT | cytosol | 2.2.1.6 | AP009256_1_230 | -
2-Acetolactate pyruvate-lyase (carboxylating) | ALCTT + TPP <-> Pyruvate + 2-Hydroxyethyl-ThPP | cytosol | 2.2.1.6 | AP009256_1_230 | -
pyruvate:thiamin diphosphate acetaldehydetransferase (decarboxylating) | H+ + Pyruvate + TPP -> CO2 + 2-Hydroxyethyl-ThPP | cytosol | 2.2.1.6 | AP009256_1_230 | -
(S)-2-Aceto-2-hydroxybutanoate pyruvate-lyase (carboxylating) | 2-Hydroxyethyl-ThPP + 2-Oxobutyrate <-> TPP + 2-Aceto-2-hydroxybutanoate | cytosol | 2.2.1.6 | AP009256_1_230 | -
(S)-2-Acetolactate pyruvate-lyase (carboxylating) | TPP + (2S)-2-hydroxy-2-methyl-3-oxobutanoate <-> Pyruvate + 2-Hydroxyethyl-ThPP | cytosol | 2.2.1.6 | AP009256_1_230 | -
pyruvate:2-oxobutanoate acetaldehydetransferase (decarboxylating) | H+ + Pyruvate + 2-Oxobutyrate -> CO2 + 2-Aceto-2-hydroxybutanoate | cytosol | 2.2.1.6 | AP009256_1_230 | -
pyruvate:pyruvate acetaldehydetransferase (decarboxylating) | H+ + 2 Pyruvate -> CO2 + (2S)-2-hydroxy-2-methyl-3-oxobutanoate | cytosol | 2.2.1.6 | AP009256_1_230 | -

Subsystem: pyruvate fermentation to (R)-acetoin II